One subsystem of Roseburia intestinalis L1-82 (danielriosgarza/hungerGamesModel), a genome-scale metabolic model of Roseburia intestinalis: 147 reactions and 94 genes.

- ATP + H2O => ADP + H+ + phosphate in the cytoplasm. Demand for ATP, Cytosolic, no gene assigned.
- => DNA replication in the cytoplasm. DNA replication, encoded by 536231.75.peg.3601 or 536231.75.peg.4222 or 536231.75.peg.4185 or (536231.75.peg.4166 and 536231.75.peg.3155 and 536231.75.peg.3156 and 536231.75.peg.2 and 536231.75.peg.1 and 536231.75.peg.1269 and 536231.75.peg.3230 and 536231.75.peg.6 and 536231.75.peg.1471 and 536231.75.peg.1471) or (536231.75.peg.3038 and 536231.75.peg.32) or (536231.75.peg.2331 and 536231.75.peg.1827 and 536231.75.peg.2952) or (536231.75.peg.2228 and 536231.75.peg.2229) or (536231.75.peg.1568 and 536231.75.peg.3709 and 536231.75.peg.1483) or 536231.75.peg.160 or (536231.75.peg.2264 and 536231.75.peg.5) or 536231.75.peg.1176 or (536231.75.peg.1072 and 536231.75.peg.1065).
- => Protein biosynthesis in the cytoplasm. Protein biosynthesis, encoded by 536231.75.peg.3608 or 536231.75.peg.3593 or (536231.75.peg.3549 and 536231.75.peg.3548) or (536231.75.peg.4186 and 536231.75.peg.4184) or 536231.75.peg.4167 or (536231.75.peg.927 and 536231.75.peg.2524 and 536231.75.peg.2237 and 536231.75.peg.3297 and 536231.75.peg.3298) or (536231.75.peg.120 and 536231.75.peg.4340 and 536231.75.peg.1907 and 536231.75.peg.2253 and 536231.75.peg.2252 and 536231.75.peg.3821 and 536231.75.peg.3840) or 536231.75.peg.49 or 536231.75.peg.3996 or (536231.75.peg.2289 and 536231.75.peg.1787 and 536231.75.peg.4016 and 536231.75.peg.2187 and 536231.75.peg.2188 and 536231.75.peg.3219 and 536231.75.peg.3224 and 536231.75.peg.3236 and 536231.75.peg.1450 and 536231.75.peg.1449 and 536231.75.peg.1448 and 536231.75.peg.3822 and 536231.75.peg.2981 and 536231.75.peg.1485 and 536231.75.peg.3826 and 536231.75.peg.3827 and 536231.75.peg.3828 and 536231.75.peg.3832) or (536231.75.peg.3737 and 536231.75.peg.3740 and 536231.75.peg.3741 and 536231.75.peg.886 and 536231.75.peg.886 and 536231.75.peg.2951 and 536231.75.peg.4016 and 536231.75.peg.3259) or (536231.75.peg.3742 and 536231.75.peg.3749 and 536231.75.peg.3751) or 536231.75.peg.4079 or 536231.75.peg.1447 or 536231.75.peg.3178 or 536231.75.peg.1088 or (536231.75.peg.1697 and 536231.75.peg.1694 and 536231.75.peg.1694) or (536231.75.peg.2010 and 536231.75.peg.2012).
- => RNA transcription in the cytoplasm. RNA transcription, encoded by 536231.75.peg.3606 and 536231.75.peg.3560 and 536231.75.peg.4339 and 536231.75.peg.3739 and 536231.75.peg.2246 and 536231.75.peg.3220 and 536231.75.peg.3231 and 536231.75.peg.3824 and 536231.75.peg.3825 and 536231.75.peg.1472.
Boundary reactions, cytoplasm, leaves the system: 4-Hydroxy-benzyl alcohol; cardiolipin (tetratetradecanoyl, n-C14:0); cardiolipin (tetrahexadecanoyl, n-C16:0); cardiolipin (tetraoctadecanoyl, n-C18:0); cardiolipin (14-methyl-pentadecanoyl, iso-C16).
Boundary reactions, cytoplasm, both ways: 4,5-dihydroxy-2,3-pentanedione; Produced biomass.
Boundary reactions, extracellular, both ways: meso-2,6-Diaminoheptanedioate; chenodeoxycholate; Tyr-194 of apo-glycogenin protein (primer for glycogen synthesis); acetate; acetaldehyde; N-acetyl-D-glucosamine; Adenosylcobalamin; L-alanine; L-alanyl-L-aspartate; L-alanyl-L-glutamine; L-alanyl-L-glutamate; L-alanylglycine; L-alanyl-L-histidine; L-alanyl-L-leucine; L-alanyl-L-threonine; Amylopectin, 900 repeat units; L-arabinose; Arabinoxylan, 30 xyl_D, 18 arab_L, 3 gal, 3 glc_D; Arabinotriose; Arbutin; L-asparagine; L-aspartate(1-); Biotin; butyrate; calcium(2+); Cob(I)alamin; Cob(II)alamin; Cadmium; cellobiose; L-cysteinylglycine; Cholate; Citrate; Chloride; carbon dioxide; Co2+; Cu2+; L-cysteine; Dextrin; glycochenodeoxycholate; 2-deoxy-D-ribose; ethanol; Fe2+; Fe3+; Formate; D-Fructose; Fumarate; D-Galactose; Carob galactomannan, Gal:Man ratio 22/78. 220 gal, 780 man assumed; D-Galacturonate; D-Glucosamine; glycocholate; D-glucose; Konjac glucomannan, MW 77,500 (PMID:17962981), Man:Glc ~ 2:1. -> 286 man, 143 glc_D; D-glucuronate; L-glutamine; L-glutamate(1-); Glycine; Glycyl-L-asparagine; Glycyl-L-aspartate; Glycerol; Gly-Cys; Glycyl-L-glutamine; Glycyl-L-glutamate; glycogen, structure 2 (glycogenin-1,6-{7[1,4-Glc], 4[1,4-Glc]}); glycogen, structure 4 (glycogenin-1,6-{2[1,4-Glc], [1,4-Glc]}); glycogen, structure 5 (glycogenin-2[1,4-Glc]); Glycylleucine; Glycyl-L-methionine; Glycylphenylalanine; Glycylproline; Glycyl-L-tyrosine; proton; Hydrogen; Water; Hexadecanoate (n-C16:0); Hg2+; L-histidine; L-isoleucine; Chicory inulin, 30 monosaccharide units (29 fru, 1 glc) on average; potassium; Kestose (2 fru, 1 glc inulin-type fructo-oligosaccharide); Kestopentaose (4 fru, 1 glc inulin-type fructo-oligosaccharide); Kestotetraose (3 fru, 1 glc inulin-type fructo-oligosaccharide); (R)-lactate; (S)-lactate; L-leucine; L-lysinium(1+); Maltose; Maltohexaose; maltotriose; D-Mannose; mannotriose (beta-1,4); Melibiose; D-Methionine; L-methionine; L-methionyl-L-alanine; L-methionine-R-sulfoxide; L-Methionine Sulfoxide; magnesium; Mn2+; Sodium; Nicotinate; Ammonium; O2; octadecanoate (n-C18:0); Lead; L-phenylalanine; hydrogenphosphate; L-proline; Putrescine; pullulan (n=1200 repeat units, alpha-1,4 and alph-1,6 bounds); Raffinose; D-ribose; Riboflavin; Salicin; L-serine; sulfate; Spermidine; starch, structure 1 (1,6-{7[1,4-Glc], 4[1,4-Glc]}); starch, structure 2 (1,6-{2[1,4-Glc], [1,4-Glc]}); Stachyose; Succinate; Sucrose; Taurine; taurocholate; taurochenodeoxycholate; L-threonine; thiosulfate(2-); tetradecanoate (n-C14:0); L-tyrosine; uracil; Urea; L-valine; aldehydo-D-xylose; Oat spelt xylan, MW 79200 (DOI: 10.1002/masy.200551405) = 528 xyl_D; Zinc.

Genes: 536231.75.peg.3601, 536231.75.peg.4222, 536231.75.peg.4185, 536231.75.peg.4166, 536231.75.peg.3155, 536231.75.peg.3156, 536231.75.peg.2, 536231.75.peg.1, 536231.75.peg.1269, 536231.75.peg.3230, 536231.75.peg.6, 536231.75.peg.1471, 536231.75.peg.3038, 536231.75.peg.32, 536231.75.peg.2331, 536231.75.peg.1827, 536231.75.peg.2952, 536231.75.peg.2228, 536231.75.peg.2229, 536231.75.peg.1568, 536231.75.peg.3709, 536231.75.peg.1483, 536231.75.peg.160, 536231.75.peg.2264, 536231.75.peg.5, 536231.75.peg.1176, 536231.75.peg.1072, 536231.75.peg.1065, 536231.75.peg.3608, 536231.75.peg.3593, 536231.75.peg.3549, 536231.75.peg.3548, 536231.75.peg.4186, 536231.75.peg.4184, 536231.75.peg.4167, 536231.75.peg.927, 536231.75.peg.2524, 536231.75.peg.2237, 536231.75.peg.3297, 536231.75.peg.3298, 536231.75.peg.120, 536231.75.peg.4340, 536231.75.peg.1907, 536231.75.peg.2253, 536231.75.peg.2252, 536231.75.peg.3821, 536231.75.peg.3840, 536231.75.peg.49, 536231.75.peg.3996, 536231.75.peg.2289, 536231.75.peg.1787, 536231.75.peg.4016, 536231.75.peg.2187, 536231.75.peg.2188, 536231.75.peg.3219, 536231.75.peg.3224, 536231.75.peg.3236, 536231.75.peg.1450, 536231.75.peg.1449, 536231.75.peg.1448, 536231.75.peg.3822, 536231.75.peg.2981, 536231.75.peg.1485, 536231.75.peg.3826, 536231.75.peg.3827, 536231.75.peg.3828, 536231.75.peg.3832, 536231.75.peg.3737, 536231.75.peg.3740, 536231.75.peg.3741, 536231.75.peg.886, 536231.75.peg.2951, 536231.75.peg.3259, 536231.75.peg.3742, 536231.75.peg.3749, 536231.75.peg.3751, 536231.75.peg.4079, 536231.75.peg.1447, 536231.75.peg.3178, 536231.75.peg.1088, 536231.75.peg.1697, 536231.75.peg.1694, 536231.75.peg.2010, 536231.75.peg.2012, 536231.75.peg.3606, 536231.75.peg.3560, 536231.75.peg.4339, 536231.75.peg.3739, 536231.75.peg.2246, 536231.75.peg.3220, 536231.75.peg.3231, 536231.75.peg.3824, 536231.75.peg.3825, 536231.75.peg.1472

Subsystem: Exchange/demand reaction